793 (emmaatlls/git_repository_emma): Starch and sucrose metabolism
Organism: an organism or community that the file does not name
10 reactions and 7 genes.
The model file names no subsystems; reactions are grouped by the subsystem or pathway that their identifiers have in BiGG, VMH, KEGG or MetaCyc, so a group may be only a fragment of its pathway.

reaction | equation | compartment | EC | gene rule | PMID
GLCS3_1: Glycogen synthase  ADPGlc   4 units | 4 ADPglucose -> 4 ADP + Glycogen 4 units linear glucan + 4 H+ | cytosol | - | COIDJP_02047 | -
GLBRAN3: 1 4 alpha glucan branching enzyme  glyg4n   bglyg4n | Glycogen 4 units linear glucan -> Branching glycogen 4 units | cytosol | - | COIDJP_02033 | -
GLCP4: Glycogen phosphorylase  4 units | Branching glycogen 4 units + 4 Phosphate -> 4 D-Glucose 1-phosphate | cytosol | - | COIDJP_05015 | -
GLDBRAN3: Glycogen debranching enzyme  bglyg4n   glyg4n | Branching glycogen 4 units -> Glycogen 4 units linear glucan | cytosol | - | COIDJP_02042 | -
GLCP3: Glycogen phosphorylase  4 units | Glycogen 4 units linear glucan + 4 Phosphate -> 4 D-Glucose 1-phosphate | cytosol | - | COIDJP_05015 | -
ISOAML: Isoamylase | Branching glycogen 4 units + H2O -> Maltotetraose | cytosol | - | COIDJP_02042 | -
MAK: RXN-12960 | ATP + Maltose <-> ADP + H+ + Alpha-maltose 1-phosphate | cytosol | - | COIDJP_02032 | -
MALTT: Maltosyltransferase  4 units specific | 2 Alpha-maltose 1-phosphate -> Glycogen 4 units linear glucan + 2 Phosphate | cytosol | - | COIDJP_02031 | -
PEPA: MNXR86162 | Maltose + Phosphate -> H2O + Maltose 6'-phosphate | cytosol | - | COIDJP_04472 | -
MAL6PG: Maltose 6  phosphate glucosidase | H2O + Maltose 6'-phosphate <-> D-Glucose 6-phosphate + D-Glucose | cytosol | 3.2.1.122 | - | -

Genes: COIDJP_02033, COIDJP_05015, COIDJP_02047, COIDJP_02042, COIDJP_02032, COIDJP_02031, COIDJP_04472